Fatty acid elongation in an organism or community that the file does not name
Subsystem of model (segrelab/GEM-hot1a3), a genome-scale metabolic model of an organism or community that the file does not name. It holds 19 reactions and 12 genes.
The model file names no subsystems; reactions are grouped by the subsystem or pathway that their identifiers have in BiGG, VMH, KEGG or MetaCyc, so a group may be only a fragment of its pathway.

1. (S)-3-Hydroxyhexadecanoyl-CoA:NAD+ oxidoreductase (rxn03239_c0), EC 1.1.1.35, 1.1.1.211
   NAD + (S)-3-Hydroxyhexadecanoyl-CoA <-> NADH + H+ + 3-Oxopalmitoyl-CoA  (cytosol)
   Genes: ACZ81_RS02650 and ACZ81_RS08650 and ACZ81_RS06160 and ACZ81_RS09365

2. myristoyl-CoA:acetylCoA C-myristoyltransferase (rxn02804_c0), EC 2.3.1.16, 2.3.1.155
   CoA + 3-Oxopalmitoyl-CoA -> Acetyl-CoA + Myristoyl-CoA  (cytosol)
   Genes: ACZ81_RS08280 or (ACZ81_RS02645 and ACZ81_RS06155 and ACZ81_RS08655)

3. butanoyl-CoA:acetyl-CoA C-butanoyltransferase (rxn00874_c0), EC 2.3.1.16, 2.3.1.9
   Acetyl-CoA + Butyryl-CoA <-> CoA + 3-Oxohexanoyl-CoA  (cytosol)
   Genes: ACZ81_RS08280 or (ACZ81_RS02645 and ACZ81_RS06155 and ACZ81_RS08655) or ACZ81_RS08655

4. (S)-Hydroxyhexanoyl-CoA:NAD+ oxidoreductase (rxn03249_c0), EC 1.1.1.35, 1.1.1.211
   NAD + (S)-Hydroxyhexanoyl-CoA <-> NADH + H+ + 3-Oxohexanoyl-CoA  (cytosol)
   Genes: ACZ81_RS02650 and ACZ81_RS08650 and ACZ81_RS06160 and ACZ81_RS09365

5. (S)-Hydroxydecanoyl-CoA hydro-lyase (rxn03245_c0), EC 4.2.1.74, 4.2.1.17
   (S)-Hydroxydecanoyl-CoA <-> H2O + (2E)-Decenoyl-CoA  (cytosol)
   Genes: ACZ81_RS06160 and ACZ81_RS06280 and ACZ81_RS02650 and ACZ81_RS11020 and ACZ81_RS12490 and ACZ81_RS08650

6. (S)-3-Hydroxydodecanoyl-CoA hydro-lyase (rxn02911_c0), EC 4.2.1.74, 4.2.1.17
   (S)-3-Hydroxydodecanoyl-CoA <-> H2O + (2E)-Dodecenoyl-CoA  (cytosol)
   Genes: ACZ81_RS06160 and ACZ81_RS06280 and ACZ81_RS02650 and ACZ81_RS11020 and ACZ81_RS12490 and ACZ81_RS08650

7. (S)-3-Hydroxytetradecanoyl-CoA:NAD+ oxidoreductase (rxn06777_c0), EC 1.1.1.35, 1.1.1.211
   NAD + (S)-3-Hydroxytetradecanoyl-CoA <-> NADH + H+ + 3-Oxotetradecanoyl-CoA  (cytosol)
   Genes: ACZ81_RS02650 and ACZ81_RS08650 and ACZ81_RS06160 and ACZ81_RS09365

8. Lauroyl-CoA:acetyl-CoA C-acyltransferase (rxn06510_c0), EC 2.3.1.16
   CoA + 3-Oxotetradecanoyl-CoA -> Acetyl-CoA + Lauroyl-CoA  (cytosol)
   Genes: ACZ81_RS08280 or (ACZ81_RS02645 and ACZ81_RS06155 and ACZ81_RS08655)

9. (S)-3-Hydroxyhexadecanoyl-CoA hydro-lyase (rxn03240_c0), EC 4.2.1.74, 4.2.1.17
   (S)-3-Hydroxyhexadecanoyl-CoA <-> H2O + (2E)-Hexadecenoyl-CoA  (cytosol)
   Genes: ACZ81_RS06160 and ACZ81_RS06280 and ACZ81_RS02650 and ACZ81_RS11020 and ACZ81_RS12490 and ACZ81_RS08650

10. (S)-Hydroxydecanoyl-CoA:NAD+ oxidoreductase (rxn03244_c0), EC 1.1.1.35, 1.1.1.211
   NAD + (S)-Hydroxydecanoyl-CoA <-> NADH + H+ + 3-Oxodecanoyl-CoA  (cytosol)
   Genes: ACZ81_RS02650 and ACZ81_RS08650 and ACZ81_RS06160 and ACZ81_RS09365

11. Octanoyl-CoA:acetyl-CoA C-acyltransferase (rxn02680_c0), EC 2.3.1.16
   CoA + 3-Oxodecanoyl-CoA -> Acetyl-CoA + Octanoyl-CoA  (cytosol)
   Genes: ACZ81_RS08280 or (ACZ81_RS02645 and ACZ81_RS06155 and ACZ81_RS08655)

12. (S)-Hydroxyoctanoyl-CoA hydro-lyase (rxn03247_c0), EC 4.2.1.74, 4.2.1.17
   (S)-Hydroxyoctanoyl-CoA <-> H2O + (2E)-Octenoyl-CoA  (cytosol)
   Genes: ACZ81_RS06160 and ACZ81_RS06280 and ACZ81_RS02650 and ACZ81_RS11020 and ACZ81_RS12490 and ACZ81_RS08650

13. Palmitoyl-CoA hydrolase (rxn00943_c0), EC 3.1.2.22, 3.1.2.2
   H2O + Palmitoyl-CoA -> CoA + H+ + Palmitate  (cytosol)
   Genes: ACZ81_RS10170

14. (S)-3-Hydroxydodecanoyl-CoA:NAD+ oxidoreductase (rxn03242_c0), EC 1.1.1.35, 1.1.1.211
   NAD + (S)-3-Hydroxydodecanoyl-CoA <-> NADH + H+ + 3-Oxododecanoyl-CoA  (cytosol)
   Genes: ACZ81_RS02650 and ACZ81_RS08650 and ACZ81_RS06160 and ACZ81_RS09365

15. Decanoyl-CoA:acetyl-CoA C-acyltransferase (rxn03243_c0), EC 2.3.1.16
   CoA + 3-Oxododecanoyl-CoA -> Acetyl-CoA + Decanoyl-CoA  (cytosol)
   Genes: ACZ81_RS08280 or (ACZ81_RS02645 and ACZ81_RS06155 and ACZ81_RS08655)

16. (S)-3-Hydroxytetradecanoyl-CoA hydro-lyase (rxn03241_c0), EC 4.2.1.74, 4.2.1.17
   (S)-3-Hydroxytetradecanoyl-CoA <-> H2O + (2E)-Tetradecenoyl-CoA  (cytosol)
   Genes: ACZ81_RS06160 and ACZ81_RS06280 and ACZ81_RS02650 and ACZ81_RS11020 and ACZ81_RS12490 and ACZ81_RS08650

17. (S)-Hydroxyhexanoyl-CoA hydro-lyase (rxn03250_c0), EC 4.2.1.74, 4.2.1.-, 4.2.1.17
   (S)-Hydroxyhexanoyl-CoA <-> H2O + (2E)-Hexenoyl-CoA  (cytosol)
   Genes: ACZ81_RS06160 and ACZ81_RS06280 and ACZ81_RS02650 and ACZ81_RS11020 and ACZ81_RS12490 and ACZ81_RS08650

18. (S)-Hydroxyoctanoyl-CoA:NAD+ oxidoreductase (rxn03246_c0), EC 1.1.1.35, 1.1.1.211
   NAD + (S)-Hydroxyoctanoyl-CoA <-> NADH + H+ + 3-Oxooctanoyl-CoA  (cytosol)
   Genes: ACZ81_RS02650 and ACZ81_RS08650 and ACZ81_RS06160 and ACZ81_RS09365

19. Hexanoyl-CoA:acetyl-CoA C-acyltransferase (rxn03248_c0), EC 2.3.1.16
   CoA + 3-Oxooctanoyl-CoA -> Acetyl-CoA + Hexanoyl-CoA  (cytosol)
   Genes: ACZ81_RS08280 or (ACZ81_RS02645 and ACZ81_RS06155 and ACZ81_RS08655)

Genes: ACZ81_RS02650, ACZ81_RS08650, ACZ81_RS06160, ACZ81_RS09365, ACZ81_RS08280, ACZ81_RS02645, ACZ81_RS06155, ACZ81_RS08655, ACZ81_RS06280, ACZ81_RS11020, ACZ81_RS12490, ACZ81_RS10170